One subsystem of blankName (saracardoso/Metabolic_Models), a genome-scale metabolic model of Homo sapiens: 29 reactions and 61 genes.

1. MAR02439, EC 1.13.11.45
   linoleate + O2 → 11-HpODE  (cytosol)
   Evidence: PMID 11686005

2. MAR02440, EC 1.13.11.12, 1.13.11.33
   linoleate + O2 → 13(S)-HPODE  (cytosol)
   Genes: ALOX15 or ALOX15B

3. MAR02441, EC 1.11.1.9
   13(S)-HPODE + H+ + NADPH → 13(S)-HODE + H2O + NADP+  (cytosol)
   Genes: GPX7 or PRDX6 or GPX8 or GPX4 or GPX2 or GPX6 or GPX3 or GPX5 or GPX1

4. MAR02442
   13(S)-HPODE + H2O → 4-hydroperoxy-2-nonenal + nonanoic acid  (cytosol)
   Evidence: PMID 11408659, 11686005 Closed in the default model.

5. MAR02453
   4-hydroperoxy-2-nonenal → 4-oxo-2-nonenal + H2O  (cytosol)
   Evidence: PMID 11408659, 11686005 Closed in the default model.

6. MAR02443
   13(S)-HPODE + ferricytochrome C + H+ ⇌ 13-oxy-radical-octadecadienoate + ferrocytochrome C + H2O  (cytosol)

7. MAR02445
   12,13-epoxylinoleic acid-radical ⇌ 13-oxy-radical-octadecadienoate  (cytosol)
   Evidence: PMID 11742529

8. MAR02447
   12,13-epoxy-9-alkoxy-(10E)-octadecenoate + ferricytochrome C + H2O ⇌ 12,13-epoxy-9-hydroperoxy-(10E)-octadecenoate + ferrocytochrome C + H+  (cytosol)

9. MAR02446
   12,13-epoxy-9-hydroperoxy-(10E)-octadecenoate + monodehydroascorbate ⇌ 12,13-epoxylinoleic acid-radical + ascorbate + O2  (cytosol)
   Evidence: PMID 11742529

10. MAR02455, EC 1.14.14.1
   H+ + linoleate + NADPH + O2 → 9(10)-EpOME + H2O + NADP+  (cytosol)
   Genes: CYP3A43 or CYP2D6 or CYP3A5 or CYP2C18 or CYP2E1 or CYP2J2 or CYP19A1 or CYP1B1 or CYP2C9 or CYP2C8 or CYP1A1 or CYP1A2 or CYP4B1 or CYP2U1 or CYP3A4 or CYP3A7 or CYP2C19 or CYP2S1 or CYP4F11 or CYP4Z1 or CYP4F12 or CYP4X1 or CYP4F8 or CYP2B6 or CYP2F1 or CYP2A13 or CYP2A7 or CYP2A6

11. MAR02459, EC 3.3.2.9, 3.3.2.10
   9(10)-EpOME + H2O ⇌ 9,10-hydroxyoctadec-12(Z)-enoate  (cytosol)
   Genes: EPHX2 or EPHX1
   Evidence: PMID 10933884

12. MAR02463, EC 2.4.1.17
   10-hydroxy-octadec-(12Z)-enoate-9-beta-D-glucuronide + H+ + UDP ⇌ 9,10-hydroxyoctadec-12(Z)-enoate + UDP-glucuronate  (cytosol)
   Genes: UGT2B10 or UGT2A3 or UGT2B28 or UGT3A1 or UGT2B4 or UGT1A6 or UGT3A2 or UGT2B7 or UGT2A1 or UGT2B15 or UGT2B17 or UGT2B11 or UGT1A5 or UGT1A9 or UGT1A1 or UGT1A8 or UGT1A10 or UGT1A3 or UGT1A7 or UGT1A4
   Evidence: PMID 10933884

13. MAR02467, EC 2.4.1.17
   12,13-hydroxyoctadec-9(z)-enoate + UDP-glucuronate ⇌ 12-hydroxy-13-O-D-glucuronoside-octadec-(9Z)-enoate + H+ + UDP  (cytosol)
   Genes: UGT2B10 or UGT2A3 or UGT2B28 or UGT3A1 or UGT2B4 or UGT1A6 or UGT3A2 or UGT2B7 or UGT2A1 or UGT2B15 or UGT2B17 or UGT2B11 or UGT1A5 or UGT1A9 or UGT1A1 or UGT1A8 or UGT1A10 or UGT1A3 or UGT1A7 or UGT1A4
   Evidence: PMID 10933884

14. MAR02469, EC 2.4.1.17
   12,13-hydroxyoctadec-9(z)-enoate + UDP-glucuronate ⇌ 12-O-D-glucuronoside-13-hydroxyoctadec-(9Z)-enoate + H+ + UDP  (cytosol)
   Genes: UGT2B10 or UGT2A3 or UGT2B28 or UGT3A1 or UGT2B4 or UGT1A6 or UGT3A2 or UGT2B7 or UGT2A1 or UGT2B15 or UGT2B17 or UGT2B11 or UGT1A5 or UGT1A9 or UGT1A1 or UGT1A8 or UGT1A10 or UGT1A3 or UGT1A7 or UGT1A4
   Evidence: PMID 10933884

15. MAR02456, EC 1.14.14.1
   H+ + linoleate + NADPH + O2 → 9(10)-EpOME + H2O + NADP+  (endoplasmic reticulum)
   Genes: CYP3A43 or CYP2D6 or CYP3A5 or CYP2C18 or CYP2E1 or CYP2J2 or CYP19A1 or CYP1B1 or CYP2C9 or CYP2C8 or CYP1A1 or CYP1A2 or CYP4B1 or CYP2U1 or CYP3A4 or CYP3A7 or CYP2C19 or CYP2S1 or CYP4F11 or CYP4Z1 or CYP4F12 or CYP4X1 or CYP4F8 or CYP2B6 or CYP2F1 or CYP2A13 or CYP2A7 or CYP2A6

16. MAR02460, EC 3.3.2.9, 3.3.2.10
   9(10)-EpOME + H2O ⇌ 9,10-hydroxyoctadec-12(Z)-enoate  (endoplasmic reticulum)
   Genes: EPHX2 or EPHX1
   Evidence: PMID 10933884

17. MAR02464, EC 2.4.1.17
   9,10-hydroxyoctadec-12(Z)-enoate + UDP-glucuronate → 10-hydroxy-octadec-(12Z)-enoate-9-beta-D-glucuronide + H+ + UDP  (endoplasmic reticulum)
   Genes: UGT2B10 or UGT2A3 or UGT2B28 or UGT3A1 or UGT2B4 or UGT1A6 or UGT3A2 or UGT2B7 or UGT2A1 or UGT2B15 or UGT2B17 or UGT2B11 or UGT1A5 or UGT1A9 or UGT1A1 or UGT1A8 or UGT1A10 or UGT1A3 or UGT1A7 or UGT1A4
   Evidence: PMID 10933884

18. MAR02457, EC 1.14.14.1
   H+ + linoleate + NADPH + O2 → 12(13)-EpOME + H2O + NADP+  (cytosol)
   Genes: CYP3A43 or CYP2D6 or CYP3A5 or CYP2C18 or CYP2E1 or CYP2J2 or CYP19A1 or CYP1B1 or CYP2C9 or CYP2C8 or CYP1A1 or CYP1A2 or CYP4B1 or CYP2U1 or CYP3A4 or CYP3A7 or CYP2C19 or CYP2S1 or CYP4F11 or CYP4Z1 or CYP4F12 or CYP4X1 or CYP4F8 or CYP2B6 or CYP2F1 or CYP2A13 or CYP2A7 or CYP2A6

19. MAR02465, EC 3.3.2.9, 3.3.2.10
   12(13)-EpOME + H2O ⇌ 12,13-hydroxyoctadec-9(z)-enoate  (cytosol)
   Genes: EPHX2 or EPHX1
   Evidence: PMID 10933884

20. MAR02458, EC 1.14.14.1
   H+ + linoleate + NADPH + O2 → 12(13)-EpOME + H2O + NADP+  (endoplasmic reticulum)
   Genes: CYP3A43 or CYP2D6 or CYP3A5 or CYP2C18 or CYP2E1 or CYP2J2 or CYP19A1 or CYP1B1 or CYP2C9 or CYP2C8 or CYP1A1 or CYP1A2 or CYP4B1 or CYP2U1 or CYP3A4 or CYP3A7 or CYP2C19 or CYP2S1 or CYP4F11 or CYP4Z1 or CYP4F12 or CYP4X1 or CYP4F8 or CYP2B6 or CYP2F1 or CYP2A13 or CYP2A7 or CYP2A6

21. MAR02466, EC 3.3.2.9, 3.3.2.10
   12(13)-EpOME + H2O ⇌ 12,13-hydroxyoctadec-9(z)-enoate  (endoplasmic reticulum)
   Genes: EPHX2 or EPHX1
   Evidence: PMID 10933884

22. MAR02468, EC 2.4.1.17
   12,13-hydroxyoctadec-9(z)-enoate + UDP-glucuronate → 12-hydroxy-13-O-D-glucuronoside-octadec-(9Z)-enoate + H+ + UDP  (endoplasmic reticulum)
   Genes: UGT2B10 or UGT2A3 or UGT2B28 or UGT3A1 or UGT2B4 or UGT1A6 or UGT3A2 or UGT2B7 or UGT2A1 or UGT2B15 or UGT2B17 or UGT2B11 or UGT1A5 or UGT1A9 or UGT1A1 or UGT1A8 or UGT1A10 or UGT1A3 or UGT1A7 or UGT1A4
   Evidence: PMID 10933884

23. MAR02470, EC 2.4.1.17
   12,13-hydroxyoctadec-9(z)-enoate + UDP-glucuronate → 12-O-D-glucuronoside-13-hydroxyoctadec-(9Z)-enoate + H+ + UDP  (endoplasmic reticulum)
   Genes: UGT2B10 or UGT2A3 or UGT2B28 or UGT3A1 or UGT2B4 or UGT1A6 or UGT3A2 or UGT2B7 or UGT2A1 or UGT2B15 or UGT2B17 or UGT2B11 or UGT1A5 or UGT1A9 or UGT1A1 or UGT1A8 or UGT1A10 or UGT1A3 or UGT1A7 or UGT1A4
   Evidence: PMID 10933884

24. MAR02449
   12,13-epoxy-9-alkoxy-(10E)-octadecenoate + H2O → 9,10-12,13-diepoxy-octadecanoate + hydroxide  (cytosol)
   Evidence: PMID 11686005, 11408659

25. MAR02450
   9,10-12,13-diepoxy-octadecanoate + O2 → 1-hydroperoxy-8-carboxyoctyl-3,4-epoxynon-(2E)-enyl-ether  (cytosol)
   Evidence: PMID 11686005, 11408659

26. MAR02451
   1-hydroperoxy-8-carboxyoctyl-3,4-epoxynon-(2E)-enyl-ether → 4-oxo-2-nonenal + azelaic acid + 3 H+  (cytosol)
   Evidence: PMID 11686005, 11408659 Closed in the default model.

27. MAR02452
   1-hydroperoxy-8-carboxyoctyl-3,4-epoxynon-(2E)-enyl-ether ⇌ 3,4-epoxynonanal + azelaic acid + H+  (cytosol)
   Evidence: PMID 11686005, 11408659

28. MAR02454
   3,4-epoxynonanal ⇌ 4-hydroxy-2-nonenal  (cytosol)
   Evidence: PMID 11686005, 11408659

29. RE3410C, EC 4.2.1.17
   9,10-12,13-diepoxy-octadecanoate → 12,13-epoxy-9-alkoxy-(10E)-octadecenoate + H+  (cytosol)
   Evidence: PMID 11408659, 11686005 Closed in the default model.

Subsystem: Linoleate metabolism